Propanoate metabolism in Mycoplasma hyorhinis (strain HUB-1)
Subsystem of Path2Models BMID000000141002, a genome-scale metabolic model of Mycoplasma hyorhinis (strain HUB-1). It holds 3 reactions and 4 genes.
The model assigns no subsystems; reactions are grouped by the KEGG pathway of their KEGG reaction, so a group may be only a fragment of its pathway. Arrows are two-way because the pipeline did not curate directions.

reaction | equation | compartment | EC | gene rule | PMID
ATP:propanoate phosphotransferase | ATP + propionate ⇌ propanoyl phosphate + ADP | intracellular | 2.7.2.1, 2.7.2.15 | MHR_0301 | -
propanoyl-CoA:phosphate propanoyltransferase | CoA + propanoyl phosphate ⇌ propionyl-CoA(4-) + phosphate | intracellular | 2.3.1.8, 2.3.1.n10 | MHR_0300 | -
2-Hydroxybutyrate:NAD+ oxidoreductase | H(+) + NADH(2-) + 2-oxobutanoate ⇌ 2-hydroxybutyrate + NAD(+) | intracellular | 1.1.1.27 | MHR_0023 or MHR_0431 | -

Genes: MHR_0300, MHR_0301, MHR_0023, MHR_0431